Lactobacillus paracasei subsp. paracasei 8700:2 (Tjmoutinho/Lactobacillus): Porphyrin and chlorophyll metabolism
Organism: Lacticaseibacillus paracasei subsp. paracasei 8700:2
14 reactions and 3 genes.
The model file names no subsystems; reactions are grouped by the subsystem or pathway that their identifiers have in BiGG, VMH, KEGG or MetaCyc, so a group may be only a fragment of its pathway.

1. L-Glutamate:tRNA(Glu) ligase (AMP-forming) (rxn06937_c), EC 6.1.1.17, 6.1.1.24
   ATP + L-Glutamate + tRNA-Glu → PPi + AMP + H+ + L-Glutamyl-tRNA-Glu  (cytosol)
   Genes: 537973_._8_._peg_._1824

2. Coproporphyrinogen:oxygen oxidoreductase(decarboxylating) (rxn02303_c), EC 1.3.3.3
   O2 + 2 H+ + CoproporphyrinogenIII ⇌ 2 H2O + 2 CO2 + ProtoporphyrinogenIX  (cytosol)
   Genes: 537973_._8_._peg_._980

3. protoheme ferro-lyase (protoporphyrin-forming) (rxn00224_c), EC 4.99.1.1
   Protoporphyrin + Fe2+ ⇌ Heme + 2 H+  (cytosol)
   Genes: 537973_._8_._peg_._1802

4. Nicotinate-nucleotide:dimethylbenzimidazole phospho-D-ribosyltransferase (rxn02897_c), EC 2.4.2.21
   Nicotinate ribonucleotide + Dimethylbenzimidazole → H+ + Niacin + alpha-Ribazole 5'-phosphate  (cytosol)

5. alpha-ribazole 5-phosphate phosphatase (rxn03150_c), EC 3.1.3.73
   H2O + alpha-Ribazole 5'-phosphate → Phosphate + alpha-Ribazole  (cytosol)

6. Adenosylcobalamin 5'-phosphate synthase (rxn03538_c), EC 2.7.8.26
   alpha-Ribazole + Adenosylcobinamide-GDP → H+ + GMP + Calomide  (cytosol)

7. Protoporphyrinogen-IX:oxygen oxidoreductase (rxn02304_c), EC 1.3.3.4
   6 H2O + 2 Protoporphyrin → 3 O2 + 2 ProtoporphyrinogenIX  (cytosol)

8. ATP:cobinamide Cobeta-adenosyltransferase (rxn05029_c), EC 2.5.1.17
   ATP + H+ + Cobinamide → Triphosphate + Adenosyl cobinamide  (cytosol)

9. rxn04413 (rxn04413_c), EC 2.7.1.156
   GTP + Adenosyl cobinamide → GDP + H+ + Adenosyl cobinamide phosphate  (cytosol)

10. Adenosyl cobinamide phosphate guanyltransferase (rxn03537_c), EC 2.7.7.62
   GTP + Adenosyl cobinamide phosphate → PPi + H+ + Adenosylcobinamide-GDP  (cytosol)

11. Uroporphyrinogen-III carboxy-lyase (rxn02288_c), EC 4.1.1.37
   4 CO2 + CoproporphyrinogenIII → 4 H+ + UroporphyrinogenIII  (cytosol)

12. S-Adenosyl-L-methionine:uroporphyrin-III C-methyltransferase (rxn02287_c), EC 2.1.1.107
   2 S-Adenosyl-L-methionine + UroporphyrinogenIII → 2 S-Adenosyl-homocysteine + H+ + Precorrin 2  (cytosol)

13. S-Adenosyl-L-methionine:uroporphyrin-III C-methyltransferase (rxn02774_c), EC 1.3.1.76
   NAD + Precorrin 2 → NADH + 2 H+ + Sirohydrochlorin  (cytosol)

14. S-Adenosyl-L-methionine:uroporphyrin-III C-methyltransferase (rxn02056_c), EC 4.99.1.4
   Sirohydrochlorin + Fe2+ → 2 H+ + Siroheme  (cytosol)

Genes: 537973_._8_._peg_._1824, 537973_._8_._peg_._980, 537973_._8_._peg_._1802